One subsystem of Path2Models BMID000000140568, a genome-scale metabolic model of Synechococcus sp. (strain RCC307): 22 reactions and 25 genes.
The model assigns no subsystems; reactions are grouped by the KEGG pathway of their KEGG reaction, so a group may be only a fragment of its pathway. Arrows are two-way because the pipeline did not curate directions.

1. 10-Formyltetrahydrofolate:L-methionyl-tRNA N-formyltransferase, EC 2.1.2.9
   (6S)-5,6,7,8-tetrahydrofolate + N-formylmethionyl-tRNA(fMet) <=> 10-formyltetrahydrofolate(2-) + Met-tRNA(Met)  (intracellular)
   Genes: SynRCC307_1473
   KEGG R03940

2. L-Methionine:tRNAMet ligase (AMP-forming), EC 6.1.1.10
   H(+) + diphosphate(3-) + AMP + Met-tRNA(Met) <=> ATP + L-methionine zwitterion + tRNA(Met)  (intracellular)
   Genes: SynRCC307_1228
   KEGG R03659

3. L-Cysteine:tRNA(Cys) ligase (AMP-forming), EC 6.1.1.16
   H(+) + ATP + L-cysteine zwitterion + tRNA(Cys) <=> diphosphate(3-) + AMP + L-cysteinyl-tRNA(Cys)  (intracellular)
   Genes: SynRCC307_1670
   KEGG R03650

4. L-glutamate:tRNA(Glu) ligase (AMP-forming), EC 6.1.1.17, 6.1.1.24
   ATP + L-glutamate + tRNA(Glu) <=> diphosphate(3-) + AMP + L-glutamyl-tRNA(Glu)  (intracellular)
   Genes: SynRCC307_0482 or SynRCC307_1666
   KEGG R05578

5. Glu-tRNA(Gln):L-glutamine amido-ligase(ADP-forming), EC 6.3.5.7
   H2O + ATP + L-glutamine zwitterion + L-glutamyl-tRNA(Glu) <=> 2 H(+) + ADP + L-glutamate + Gln-tRNA(Gln) + phosphate  (intracellular)
   Genes: SynRCC307_1326 or SynRCC307_2208 or SynRCC307_2375
   KEGG R03905

6. Asp-tRNA(Asn):L-glutamine amido-ligase (ADP-forming), EC 6.3.5.6
   H2O + ATP + L-glutamine zwitterion + L-aspartyl-tRNA(Asn) <=> 2 H(+) + ADP + L-glutamate + Asn-tRNA(Asn) + phosphate  (intracellular)
   Genes: SynRCC307_1326 or SynRCC307_2208 or SynRCC307_2375
   KEGG R04212

7. L-Isoleucine:tRNA(Ile) ligase (AMP-forming), EC 6.1.1.5
   H(+) + diphosphate(3-) + AMP + L-isoleucyl-tRNA(Ile) <=> L-isoleucine zwitterion + ATP + tRNA(Ile)  (intracellular)
   Genes: SynRCC307_2212
   KEGG R03656

8. L-Histidine:tRNA(His) ligase (AMP-forming), EC 6.1.1.21
   H(+) + diphosphate(3-) + AMP + L-histidyl-tRNA(His) <=> L-histidine zwitterion + ATP + tRNA(His)  (intracellular)
   Genes: SynRCC307_0158
   KEGG R03655

9. L-Phenylalanine:tRNA(Ala) ligase (AMP-forming), EC 6.1.1.20
   H(+) + diphosphate(3-) + AMP + L-phenylalanyl-tRNA(Phe) <=> ATP + tRNA(Phe) + L-phenylalanine  (intracellular)
   Genes: SynRCC307_1223 or SynRCC307_1741
   KEGG R03660

10. L-Arginine:tRNA(Arg) ligase (AMP-forming), EC 6.1.1.19
   2 H(+) + diphosphate(3-) + AMP + Arg-tRNA(Arg) <=> ATP + L-argininium(1+) + tRNA(Arg)  (intracellular)
   Genes: SynRCC307_2241
   KEGG R03646

11. glycine:tRNA(Gly) ligase (AMP-forming), EC 6.1.1.14
   H(+) + diphosphate(3-) + AMP + glycyl-tRNA(Gly) <=> glycine + ATP + tRNA(Gly)  (intracellular)
   Genes: SynRCC307_0585 or SynRCC307_1268
   KEGG R03654

12. L-Aspartate:tRNA(Asp) ligase (AMP-forming), EC 6.1.1.12, 6.1.1.23
   ATP + L-aspartate(1-) + tRNA(Asp) <=> diphosphate(3-) + AMP + L-aspartyl-tRNA(Asn)  (intracellular)
   Genes: SynRCC307_2438
   KEGG R05577

13. L-Serine:tRNA(Ser) ligase (AMP-forming), EC 6.1.1.11
   H(+) + diphosphate(3-) + AMP + L-seryl-tRNA(Ser) <=> ATP + L-serine + tRNA(Ser)  (intracellular)
   Genes: SynRCC307_0547
   KEGG R03662

14. L-serine:tRNASec ligase (AMP-forming), EC 6.1.1.11
   H(+) + ATP + L-serine + tRNA(Sec) <=> diphosphate(3-) + AMP + L-seryl-tRNA(Sec)  (intracellular)
   Genes: SynRCC307_0547
   KEGG R08218

15. L-Valine:tRNAVal ligase (AMP-forming), EC 6.1.1.9
   H(+) + diphosphate(3-) + AMP + L-valyl-tRNA(Val) <=> L-valine zwitterion + ATP + tRNA(Val)  (intracellular)
   Genes: SynRCC307_2416
   KEGG R03665

16. L-Alanine:tRNA(Ala) ligase (AMP-forming), EC 6.1.1.7
   H(+) + diphosphate(3-) + AMP + Ala-tRNA(Ala) <=> ATP + L-alanine zwitterion + tRNA(Ala)  (intracellular)
   Genes: SynRCC307_2380
   KEGG R03038

17. L-Lysine:tRNALys ligase (AMP-forming), EC 6.1.1.6
   H(+) + ATP + L-lysinium(1+) + MNXM95609 <=> diphosphate(3-) + AMP + L-lysyl-tRNA(Lys)  (intracellular)
   Genes: SynRCC307_0114
   KEGG R03658

18. L-Leucine:tRNA(Leu) ligase (AMP-forming), EC 6.1.1.4
   H(+) + diphosphate(3-) + AMP + Leu-tRNA(Leu) <=> L-leucine zwitterion + ATP + tRNA(Leu)  (intracellular)
   Genes: SynRCC307_1188
   KEGG R03657

19. L-Threonine:tRNA(Thr) ligase (AMP-forming), EC 6.1.1.3
   H(+) + diphosphate(3-) + AMP + L-threonyl-tRNA(Thr) <=> L-threonine zwitterion + ATP + tRNA(Thr)  (intracellular)
   Genes: SynRCC307_0945
   KEGG R03663

20. L-Tryptophan -tRNA(Trp) ligase (AMP-forming), EC 6.1.1.2
   H(+) + diphosphate(3-) + AMP + L-tryptophyl-tRNA(Trp) <=> ATP + tRNA(Trp) + L-tryptophan zwitterion  (intracellular)
   Genes: SynRCC307_1445
   KEGG R03664

21. L-Tyrosine:tRNA(Tyr) ligase (AMP-forming), EC 6.1.1.1
   H(+) + diphosphate(3-) + AMP + L-tyrosyl-tRNA(Tyr) <=> ATP + L-tyrosine zwitterion + tRNA(Tyr)  (intracellular)
   Genes: SynRCC307_1805
   KEGG R02918

22. L-proline:tRNA(Pro) ligase (AMP-forming), EC 6.1.1.15
   H(+) + diphosphate(3-) + AMP + L-prolyl-tRNA(Pro) <=> L-proline + ATP + tRNA(Pro)  (intracellular)
   Genes: SynRCC307_0876
   KEGG R03661

Subsystem: Aminoacyl-tRNA biosynthesis